One subsystem of ecHuman-GEM-isozyme (HanhanXioyoge/ECOMAP), a genome-scale metabolic model of Homo sapiens: 7881 reactions and 648 genes (part 28 of 34).
The model file names no subsystems; reactions are grouped by the subsystem or pathway that their identifiers have in BiGG, VMH, KEGG or MetaCyc, so a group may be only a fragment of its pathway.

6634. MAR05420
   Fe2+ [cytosol] → Fe2+ [mitochondria]
   Genes: SLC25A37 or SLC25A28

6635. MAR05424
   N-acetylneuraminate [cytosol] ⇌ N-acetylneuraminate [nucleus]

6636. MAR05435_EXP_1
   2 Na+ [extracellular] + taurolithocholate [extracellular] → 2 Na+ [cytosol] + taurolithocholate [cytosol]
   Genes: SLC10A1

6637. Transprot of Taurolithocholate, Peroxisomal
   taurolithocholate [cytosol] ⇌ taurolithocholate [peroxisome]

6638. MAR05435_EXP_2
   2 Na+ [extracellular] + taurolithocholate [extracellular] → 2 Na+ [cytosol] + taurolithocholate [cytosol]
   Genes: SLC10A2

6639. MAR05437_EXP_1
   2 Na+ [extracellular] + tauroursodeoxycholate [extracellular] → 2 Na+ [cytosol] + tauroursodeoxycholate [cytosol]
   Genes: SLC10A1

6640. Transport of Bile Acid, Tauroursodeoxycholate, Active Transport
   ATP [cytosol] + H2O [cytosol] + tauroursodeoxycholate [cytosol] → ADP [cytosol] + H+ [cytosol] + Pi [cytosol] + tauroursodeoxycholate [extracellular]
   Genes: ABCB11 or ABCC3 or ABCC11

6641. MAR05437_EXP_2
   2 Na+ [extracellular] + tauroursodeoxycholate [extracellular] → 2 Na+ [cytosol] + tauroursodeoxycholate [cytosol]
   Genes: SLC10A2

6642. MAR05439_EXP_1
   2 Na+ [extracellular] + sulfochenodeoxycholate [extracellular] → 2 Na+ [cytosol] + sulfochenodeoxycholate [cytosol]
   Genes: SLC10A1

6643. Transport of Bile Acid, Sulfochenodeoxycholate, Active Transport
   ATP [cytosol] + H2O [cytosol] + sulfochenodeoxycholate [cytosol] → ADP [cytosol] + H+ [cytosol] + Pi [cytosol] + sulfochenodeoxycholate [extracellular]
   Genes: ABCC2 or ABCC3 or ABCG2 or ABCC4

6644. MAR05439_EXP_2
   2 Na+ [extracellular] + sulfochenodeoxycholate [extracellular] → 2 Na+ [cytosol] + sulfochenodeoxycholate [cytosol]
   Genes: SLC10A2

6645. Chenodeoxycholic acid 3-sulfate transport via bicarbonate countertransport
   HCO3- [cytosol] + sulfochenodeoxycholate [extracellular] → HCO3- [extracellular] + sulfochenodeoxycholate [cytosol]
   Genes: SLCO1B3 or SLCO1B1

6646. MAR05444
   ATP [cytosol] + H2O [cytosol] + S-glutathionyl-2-4-dinitrobenzene [cytosol] → ADP [cytosol] + H+ [cytosol] + Pi [cytosol] + S-glutathionyl-2-4-dinitrobenzene [extracellular]
   Genes: ABCC5

6647. MAR05445
   ATP [cytosol] + H2O [cytosol] + S-glutathionyl-ethacrynic acid [cytosol] → ADP [cytosol] + H+ [cytosol] + Pi [cytosol] + S-glutathionyl-ethacrynic acid [extracellular]
   Genes: ABCC5

6648. MAR05987
   Fe2+ [extracellular] + H+ [extracellular] → Fe2+ [cytosol] + H+ [cytosol]
   Genes: SLC11A1 or SLC11A2 or SLC40A1

6649. MAR09197
   Fe2+ [cytosol] → Fe2+ [extracellular]
   Genes: SLC40A1

6650. MAR05989
   H+ [extracellular] + zinc [extracellular] → H+ [cytosol] + zinc [cytosol]
   Genes: SLC7A6 or SLC39A14 or SLC11A2 or SLC39A8 or SLC39A5 or SLC39A6 or SLC39A3 or SLC39A1 or SLC39A4 or SLC39A2 or SLC39A10

6651. MAR06370
   zinc [cytosol] → zinc [extracellular]
   Genes: SLC30A1

6652. MAR06055
   thyroxine [cytosol] ⇌ thyroxine [extracellular]
   Genes: SLCO4A1 or SLCO1B1 or SLCO1C1 or SLC16A2 or SLCO3A1

6653. MAR06056
   triiodothyronine [cytosol] ⇌ triiodothyronine [extracellular]
   Genes: SLC16A2

6654. MAR06059
   H+ [extracellular] + thiamin [extracellular] → H+ [cytosol] + thiamin [cytosol]
   Genes: SLC19A2 or SLC19A3

6655. Transport of Thiamine
   ATP [cytosol] + H2O [cytosol] + thiamin [cytosol] → ADP [cytosol] + H+ [cytosol] + Pi [cytosol] + thiamin [extracellular]

6656. Thiamine Transprot (Passive - Red Blood Cell)
   thiamin [extracellular] ⇌ thiamin [cytosol]

6657. Thiamine Transport in via Proton Antiport (reversible)
   H+ [extracellular] + thiamin [cytosol] → H+ [cytosol] + thiamin [extracellular]
   Genes: SLC19A2 or SLC19A3

6658. Thiamine Transport in via Proton Antiport
   H+ [cytosol] + thiamin [extracellular] → H+ [extracellular] + thiamin [cytosol]
   Genes: SLC19A2 or SLC19A3

6659. MAR06243
   serotonin [cytosol] ⇌ serotonin [extracellular]
   Genes: SLC22A2 or SLC22A3 or SLC29A4 or SLC22A1

6660. MAR06244
   2 K+ [cytosol] + 2 Na+ [extracellular] + serotonin [extracellular] → 2 K+ [extracellular] + 2 Na+ [cytosol] + serotonin [cytosol]
   Genes: SLC6A4

6661. Serotonin Transport by Ent4 (reversible)
   H+ [cytosol] + serotonin [cytosol] → H+ [extracellular] + serotonin [extracellular]
   Genes: SLC29A4

6662. MAR09612
   Na+ [extracellular] + serotonin [extracellular] → Na+ [cytosol] + serotonin [cytosol]

6663. Serotonin Transport by Ent4
   H+ [extracellular] + serotonin [extracellular] → H+ [cytosol] + serotonin [cytosol]
   Genes: SLC29A4

6664. MAR06247
   prostaglandin F2alpha [extracellular] → prostaglandin F2alpha [cytosol]
   Genes: SLC22A2 or SLC22A3 or SLCO2A1 or SLC22A1

6665. MAR06257
   reverse triiodthyronine [cytosol] ⇌ reverse triiodthyronine [extracellular]
   Genes: SLCO4A1 or SLCO1B1 or SLCO1C1

6666. MAR06266
   prostaglandin D2 [extracellular] → prostaglandin D2 [cytosol]
   Genes: SLCO2A1

6667. MAR06332
   ATP [mitochondria] + dADP [cytosol] → ATP [cytosol] + dADP [mitochondria]
   Genes: SLC25A19

6668. MAR07804
   dADP [mitochondria] + dCDP [cytosol] → dADP [cytosol] + dCDP [mitochondria]
   Genes: SLC25A19

6669. MAR06335
   ADP [mitochondria] + dADP [cytosol] → ADP [cytosol] + dADP [mitochondria]
   Genes: SLC25A19

6670. MAR07806
   dADP [mitochondria] + dGDP [cytosol] → dADP [cytosol] + dGDP [mitochondria]
   Genes: SLC25A19

6671. (reversible)
   dADP [cytosol] + dCDP [mitochondria] → dADP [mitochondria] + dCDP [cytosol]
   Genes: SLC25A19

6672. (reversible)
   dADP [mitochondria] + dUDP [cytosol] → dADP [cytosol] + dUDP [mitochondria]
   Genes: SLC25A19

6673. (reversible)
   dADP [cytosol] + dGDP [mitochondria] → dADP [mitochondria] + dGDP [cytosol]
   Genes: SLC25A19

6674. (reversible)
   dADP [mitochondria] + dTDP [cytosol] → dADP [cytosol] + dTDP [mitochondria]
   Genes: SLC25A19

6675. MAR07812
   dADP [cytosol] + dUDP [mitochondria] → dADP [mitochondria] + dUDP [cytosol]
   Genes: SLC25A19

6676. MAR07831
   dADP [mitochondria] + dUTP [cytosol] → dADP [cytosol] + dUTP [mitochondria]
   Genes: SLC25A19

6677. MAR07820
   dADP [cytosol] + dTDP [mitochondria] → dADP [mitochondria] + dTDP [cytosol]
   Genes: SLC25A19

6678. MAR07838
   dADP [mitochondria] + dTTP [cytosol] → dADP [cytosol] + dTTP [mitochondria]
   Genes: SLC25A19

6679. MAR07844
   dADP [mitochondria] + dCTP [cytosol] → dADP [cytosol] + dCTP [mitochondria]
   Genes: SLC25A19

6680. MAR07847
   dADP [mitochondria] + dGTP [cytosol] → dADP [cytosol] + dGTP [mitochondria]
   Genes: SLC25A19

6681. MAR07854
   dADP [mitochondria] + dATP [cytosol] → dADP [cytosol] + dATP [mitochondria]
   Genes: SLC25A19

6682. MAR07808
   dTDP [cytosol] + dUDP [mitochondria] → dTDP [mitochondria] + dUDP [cytosol]
   Genes: SLC25A19

6683. (reversible)
   dTDP [mitochondria] + dUDP [cytosol] → dTDP [cytosol] + dUDP [mitochondria]
   Genes: SLC25A19

6684. MAR07815
   ATP [mitochondria] + dTDP [cytosol] → ATP [cytosol] + dTDP [mitochondria]
   Genes: SLC25A19

6685. MAR07818
   dGDP [cytosol] + dTDP [mitochondria] → dGDP [mitochondria] + dTDP [cytosol]
   Genes: SLC25A19

6686. (reversible)
   dGDP [mitochondria] + dUDP [cytosol] → dGDP [cytosol] + dUDP [mitochondria]
   Genes: SLC25A19

6687. MAR06333
   ATP [mitochondria] + dGDP [cytosol] → ATP [cytosol] + dGDP [mitochondria]
   Genes: SLC25A19

6688. (reversible)
   dGDP [mitochondria] + dTDP [cytosol] → dGDP [cytosol] + dTDP [mitochondria]
   Genes: SLC25A19

6689. MAR06336
   ADP [mitochondria] + dGDP [cytosol] → ADP [cytosol] + dGDP [mitochondria]
   Genes: SLC25A19

6690. (reversible)
   dCDP [cytosol] + dGDP [mitochondria] → dCDP [mitochondria] + dGDP [cytosol]
   Genes: SLC25A19

6691. (reversible)
   dCDP [mitochondria] + dUDP [cytosol] → dCDP [cytosol] + dUDP [mitochondria]
   Genes: SLC25A19

6692. MAR07814
   dCDP [cytosol] + dUDP [mitochondria] → dCDP [mitochondria] + dUDP [cytosol]
   Genes: SLC25A19

6693. (reversible)
   dCDP [mitochondria] + dTDP [cytosol] → dCDP [cytosol] + dTDP [mitochondria]
   Genes: SLC25A19

6694. MAR07822
   dCDP [cytosol] + dTDP [mitochondria] → dCDP [mitochondria] + dTDP [cytosol]
   Genes: SLC25A19

6695. MAR07824
   dCDP [mitochondria] + dGDP [cytosol] → dCDP [cytosol] + dGDP [mitochondria]
   Genes: SLC25A19

6696. MAR07825
   ADP [mitochondria] + dCDP [cytosol] → ADP [cytosol] + dCDP [mitochondria]
   Genes: SLC25A19

6697. MAR07830
   dATP [cytosol] + dCDP [mitochondria] → dATP [mitochondria] + dCDP [cytosol]
   Genes: SLC25A19

6698. MAR07826
   ATP [mitochondria] + dCDP [cytosol] → ATP [cytosol] + dCDP [mitochondria]
   Genes: SLC25A19

6699. MAR07832
   dCDP [mitochondria] + dUTP [cytosol] → dCDP [cytosol] + dUTP [mitochondria]
   Genes: SLC25A19

6700. MAR07840
   dCDP [mitochondria] + dTTP [cytosol] → dCDP [cytosol] + dTTP [mitochondria]
   Genes: SLC25A19

6701. MAR07841
   dCDP [mitochondria] + dCTP [cytosol] → dCDP [cytosol] + dCTP [mitochondria]
   Genes: SLC25A19

6702. MAR07852
   dCDP [mitochondria] + dGTP [cytosol] → dCDP [cytosol] + dGTP [mitochondria]
   Genes: SLC25A19

6703. MAR07829
   dGDP [mitochondria] + dUTP [cytosol] → dGDP [cytosol] + dUTP [mitochondria]
   Genes: SLC25A19

6704. MAR07810
   dGDP [cytosol] + dUDP [mitochondria] → dGDP [mitochondria] + dUDP [cytosol]
   Genes: SLC25A19

6705. MAR07837
   dGDP [mitochondria] + dTTP [cytosol] → dGDP [cytosol] + dTTP [mitochondria]
   Genes: SLC25A19

6706. MAR07843
   dCTP [cytosol] + dGDP [mitochondria] → dCTP [mitochondria] + dGDP [cytosol]
   Genes: SLC25A19

6707. MAR07851
   dGDP [mitochondria] + dGTP [cytosol] → dGDP [cytosol] + dGTP [mitochondria]
   Genes: SLC25A19

6708. MAR07853
   dATP [cytosol] + dGDP [mitochondria] → dATP [mitochondria] + dGDP [cytosol]
   Genes: SLC25A19

6709. MAR06334
   ATP [mitochondria] + dUDP [cytosol] → ATP [cytosol] + dUDP [mitochondria]
   Genes: SLC25A19

6710. MAR07828
   dUDP [mitochondria] + dUTP [cytosol] → dUDP [cytosol] + dUTP [mitochondria]
   Genes: SLC25A19

6711. MAR06337
   ADP [mitochondria] + dUDP [cytosol] → ADP [cytosol] + dUDP [mitochondria]
   Genes: SLC25A19

6712. MAR07835
   dTTP [cytosol] + dUDP [mitochondria] → dTTP [mitochondria] + dUDP [cytosol]
   Genes: SLC25A19

6713. MAR07858
   dUDP [cytosol] ⇌ dUDP [nucleus]

6714. MAR07839
   dATP [cytosol] + dUDP [mitochondria] → dATP [mitochondria] + dUDP [cytosol]
   Genes: SLC25A19

6715. MAR07842
   dCTP [cytosol] + dUDP [mitochondria] → dCTP [mitochondria] + dUDP [cytosol]
   Genes: SLC25A19

6716. MAR07849
   dGTP [cytosol] + dUDP [mitochondria] → dGTP [mitochondria] + dUDP [cytosol]
   Genes: SLC25A19

6717. MAR07816
   ADP [mitochondria] + dTDP [cytosol] → ADP [cytosol] + dTDP [mitochondria]
   Genes: SLC25A19

6718. MAR07827
   dTDP [mitochondria] + dUTP [cytosol] → dTDP [cytosol] + dUTP [mitochondria]
   Genes: SLC25A19

6719. MAR07856
   dTDP [cytosol] ⇌ dTDP [nucleus]

6720. MAR07836
   dTDP [mitochondria] + dTTP [cytosol] → dTDP [cytosol] + dTTP [mitochondria]
   Genes: SLC25A19

6721. MAR07848
   dATP [cytosol] + dTDP [mitochondria] → dATP [mitochondria] + dTDP [cytosol]
   Genes: SLC25A19

6722. MAR07850
   dGTP [cytosol] + dTDP [mitochondria] → dGTP [mitochondria] + dTDP [cytosol]
   Genes: SLC25A19

6723. MAR06354_EXP_1
   deoxyinosine [extracellular] + Na+ [extracellular] → deoxyinosine [cytosol] + Na+ [cytosol]
   Genes: SLC28A2

6724. MAR06369
   deoxyinosine [cytosol] → deoxyinosine [extracellular]
   Genes: SLC29A1 or SLC29A2

6725. MAR06354_EXP_2
   deoxyinosine [extracellular] + Na+ [extracellular] → deoxyinosine [cytosol] + Na+ [cytosol]
   Genes: SLC28A3

6726. MAR06365
   deoxyinosine [extracellular] + 2 Na+ [extracellular] → deoxyinosine [cytosol] + 2 Na+ [cytosol]
   Genes: SLC28A3

6727. MAR06392
   ATP [cytosol] + H2O [cytosol] + sulfotaurolithocholate [cytosol] → ADP [cytosol] + H+ [cytosol] + Pi [cytosol] + sulfotaurolithocholate [extracellular]
   Genes: ABCC1

6728. MAR09621
   Na+ [extracellular] + sulfotaurolithocholate [extracellular] → Na+ [cytosol] + sulfotaurolithocholate [cytosol]
   Genes: SLC10A6

6729. MAR06500
   alpha-tocopheryl hydroquinone [cytosol] + ubiquinone [mitochondria] → alpha-tocopheryl quinone [cytosol] + ubiquinol [mitochondria]

6730. (reversible)
   alpha-tocopheryl quinone [cytosol] + ubiquinol [mitochondria] → alpha-tocopheryl hydroquinone [cytosol] + ubiquinone [mitochondria]

6731. MAR06505
   riboflavin [cytosol] ⇌ riboflavin [extracellular]

6732. MAR08730
   ATP [cytosol] + H2O [cytosol] + riboflavin [extracellular] → ADP [cytosol] + H+ [cytosol] + Pi [cytosol] + riboflavin [cytosol]
   Genes: SLC52A3

6733. Secretion of Riboflavin
   ATP [cytosol] + H2O [cytosol] + riboflavin [cytosol] → ADP [cytosol] + H+ [cytosol] + Pi [cytosol] + riboflavin [extracellular]
   Genes: SLC52A1 or SLC52A2

6734. MAR06577
   PI pool [cytosol] ⇌ PI pool [Golgi apparatus]

6735. MAR06797
   triiodothyronine [cytosol] ⇌ triiodothyronine [endoplasmic reticulum]

6736. Release of B12 by SIMPle Diffusion
   cobamide-coenzyme [cytosol] → cobamide-coenzyme [extracellular]

6737. Transport of Adenosylcobalamin into the Intestine
   cobamide-coenzyme [extracellular] → cobamide-coenzyme [cytosol]
   Genes: CUBN and CBLIF and AMN

6738. Transport of Glycylproline by the Apical Pept1 Amino Acid Transporters
   H+ [extracellular] + Glycylproline [extracellular] → H+ [cytosol] + Glycylproline [cytosol]
   Genes: SLC15A1

6739. Transport of Glycylproline
   Glycylproline [cytosol] ⇌ Glycylproline [extracellular]

6740. MAR06991
   nitrite [cytosol] ⇌ nitrite [extracellular]

6741. Nitrite Dioxide Transport, Assumed Diffusion
   H+ [extracellular] + nitrite [extracellular] → H+ [cytosol] + nitrite [cytosol]

6742. Nitrite Dioxide Transport, Assumed Diffusion (reversible)
   H+ [cytosol] + nitrite [cytosol] → H+ [extracellular] + nitrite [extracellular]

6743. Transport of Leucylleucine by the Apical Pept1 Amino Acid Transporters
   H+ [extracellular] + Leucylleucine [extracellular] → H+ [cytosol] + Leucylleucine [cytosol]
   Genes: SLC15A1

6744. Transport of Leucylleucine, Reversible
   Leucylleucine [cytosol] ⇌ Leucylleucine [extracellular]

6745. Transport of Prolylglycine by the Apical Pept1 Amino Acid Transporters
   H+ [extracellular] + L-Prolinylglycine [extracellular] → H+ [cytosol] + L-Prolinylglycine [cytosol]
   Genes: SLC15A1

6746. Transport of Prolylglycine
   L-Prolinylglycine [cytosol] ⇌ L-Prolinylglycine [extracellular]

6747. MAR07196
   H+ [cytosol] + N-acetylneuraminate [cytosol] → H+ [lysosome] + N-acetylneuraminate [lysosome]
   Genes: SLC17A5

6748. (reversible)
   H+ [lysosome] + N-acetylneuraminate [lysosome] → H+ [cytosol] + N-acetylneuraminate [cytosol]
   Genes: SLC17A5

6749. N-Acetylneuraminate Export
   N-acetylneuraminate [cytosol] → N-acetylneuraminate [extracellular]

6750. N-Acetylneuraminate Proton Symport, EC 3.1.4.12
   H+ [extracellular] + N-acetylneuraminate [extracellular] → H+ [cytosol] + N-acetylneuraminate [cytosol]

6751. MAR07331
   GMP [cytosol] ⇌ GMP [Golgi apparatus]

6752. MAR07733
   GDP-L-fucose [cytosol] + GMP [Golgi apparatus] → GDP-L-fucose [Golgi apparatus] + GMP [cytosol]
   Genes: SLC35C1

6753. (reversible)
   GDP-L-fucose [Golgi apparatus] + GMP [cytosol] → GDP-L-fucose [cytosol] + GMP [Golgi apparatus]
   Genes: SLC35C1

6754. MAR07727
   GMP [cytosol] ⇌ GMP [lysosome]

6755. MAR08894
   GMP [cytosol] ⇌ GMP [nucleus]

6756. MAR07633_EXP_1
   2 ATP [cytosol] + 2 H2O [cytosol] + 3 histamine [cytosol] → 2 ADP [cytosol] + 2 H+ [cytosol] + 3 histamine [extracellular] + 2 Pi [cytosol]
   Genes: SLC18A1

6757. MAR07633_EXP_2
   2 ATP [cytosol] + 2 H2O [cytosol] + 3 histamine [cytosol] → 2 ADP [cytosol] + 2 H+ [cytosol] + 3 histamine [extracellular] + 2 Pi [cytosol]
   Genes: SLC18A2

6758. MAR07639
   D-aspartate [extracellular] + H+ [extracellular] + K+ [cytosol] + 3 Na+ [extracellular] → D-aspartate [cytosol] + H+ [cytosol] + K+ [extracellular] + 3 Na+ [cytosol]
   Genes: SLC1A3 or SLC1A6 or SLC1A1 or SLC1A2 or SLC1A7

6759. MAR07640
   D-aspartate [cytosol] ⇌ D-aspartate [peroxisome]

6760. D-Aspartate Transport, Extracellular
   D-aspartate [cytosol] ⇌ D-aspartate [extracellular]

6761. Transport of Vitamin K into Lymph
   phylloquinone [cytosol] → phylloquinone [extracellular]

6762. MAR08923
   ATP [cytosol] + H2O [cytosol] + phylloquinone [extracellular] → ADP [cytosol] + H+ [cytosol] + phylloquinone [cytosol] + Pi [cytosol]

6763. MAR07693
   CMP [Golgi apparatus] + CMP-N-acetylneuraminate [cytosol] → CMP [cytosol] + CMP-N-acetylneuraminate [Golgi apparatus]
   Genes: SLC35A1

6764. (reversible)
   CMP [cytosol] + CMP-N-acetylneuraminate [Golgi apparatus] → CMP [Golgi apparatus] + CMP-N-acetylneuraminate [cytosol]
   Genes: SLC35A1

6765. MAR08553
   LTD4 [cytosol] ⇌ LTD4 [endoplasmic reticulum]

6766. MAR08828
   PI pool [cytosol] ⇌ PI pool [nucleus]

6767. MAR08842
   inositol-1-phosphate [cytosol] ⇌ inositol-1-phosphate [nucleus]

6768. MAR08908
   H+ [cytosol] + L-iduronic acid [cytosol] → H+ [lysosome] + L-iduronic acid [lysosome]
   Genes: SLC17A5

6769. (reversible)
   H+ [lysosome] + L-iduronic acid [lysosome] → H+ [cytosol] + L-iduronic acid [cytosol]
   Genes: SLC17A5

6770. MAR09636
   L-iduronic acid [cytosol] → L-iduronic acid [extracellular]

6771. MAR08929
   D-proline [extracellular] + H+ [extracellular] → D-proline [cytosol] + H+ [cytosol]
   Genes: SLC36A1

6772. D-Proline Transport, Extracellular
   D-proline [cytosol] ⇌ D-proline [extracellular]

6773. Transport of Glyceraldehyde
   glyceraldehyde [extracellular] + Na+ [extracellular] → glyceraldehyde [cytosol] + Na+ [cytosol]

6774. Transport of Glyceraldehyde (reversible)
   glyceraldehyde [cytosol] + Na+ [cytosol] → glyceraldehyde [extracellular] + Na+ [extracellular]

6775. MAR09177
   etiocholanolone [cytosol] ⇌ etiocholanolone [endoplasmic reticulum]

6776. Transport of 3Alpha-Hydroxy-5Beta-Androstan-17-One, Endoplasmatic Reticulum
   ATP [cytosol] + etiocholanolone [endoplasmic reticulum] + H2O [cytosol] → ADP [cytosol] + etiocholanolone [cytosol] + H+ [cytosol] + Pi [cytosol]

6777. MAR09178
   etiocholanolone [cytosol] ⇌ etiocholanolone [extracellular]

6778. Transport of 3Alpha-Hydroxy-5Beta-Androstan-17-One, Extracellular
   ATP [cytosol] + etiocholanolone [cytosol] + H2O [cytosol] → ADP [cytosol] + etiocholanolone [extracellular] + H+ [cytosol] + Pi [cytosol]
   Genes: ABCB1

6779. MAR09179
   D-ornithine [cytosol] ⇌ D-ornithine [peroxisome]

6780. Transport of Ornithine, Peroxisomal
   D-ornithine [peroxisome] + H+ [cytosol] → D-ornithine [cytosol] + H+ [peroxisome]

6781. MAR09180
   D-ornithine [cytosol] ⇌ D-ornithine [extracellular]

6782. Transport of Ornithine, Extracellular Space (reversible)
   D-ornithine [extracellular] + H+ [cytosol] → D-ornithine [cytosol] + H+ [extracellular]

6783. Transport of Ornithine, Peroxisomal (reversible)
   D-ornithine [cytosol] + H+ [peroxisome] → D-ornithine [peroxisome] + H+ [cytosol]

6784. Transport of Ornithine, Extracellular Space
   D-ornithine [cytosol] + H+ [extracellular] → D-ornithine [extracellular] + H+ [cytosol]

6785. MAR09195
   creatinine [cytosol] ⇌ creatinine [extracellular]
   Genes: SLC22A2

6786. MAR09619
   creatinine [extracellular] + H+ [extracellular] → creatinine [cytosol] + H+ [cytosol]
   Genes: SLC47A1 or SLC47A2

6787. MAR09581
   guanidine [cytosol] ⇌ guanidine [extracellular]
   Genes: SLC22A3 or SLC22A1

6788. MAR09582
   guanidine [extracellular] + H+ [extracellular] → guanidine [cytosol] + H+ [cytosol]
   Genes: SLC47A1 or SLC47A2

6789. MAR09583
   metformin [cytosol] ⇌ metformin [extracellular]
   Genes: SLC22A2 or SLC22A1

6790. MAR09584
   H+ [extracellular] + metformin [extracellular] → H+ [cytosol] + metformin [cytosol]
   Genes: SLC47A1 or SLC47A2

6791. Vitamin Transport by ABCa4
   ATP [cytosol] + H2O [cytosol] + retinal [extracellular] → ADP [cytosol] + H+ [cytosol] + Pi [cytosol] + retinal [cytosol]
   Genes: ABCA4

6792. Transport of Retinal
   retinal [cytosol] ⇌ retinal [extracellular]

6793. Transport of Phenyl Lactate, EC 3.1.1.4
   H+ [cytosol] + Phenyllactate [cytosol] → H+ [extracellular] + Phenyllactate [extracellular]

6794. Transport of Phenyl Lactate (reversible), EC 3.1.1.4
   H+ [extracellular] + Phenyllactate [extracellular] → H+ [cytosol] + Phenyllactate [cytosol]

6795. Transport of Tetradecanoyl Carnitine, Sodium Symport, EC 3.1.1.4
   Na+ [cytosol] + tetradecenoylcarnitine(5) [cytosol] → Na+ [extracellular] + tetradecenoylcarnitine(5) [extracellular]

6796. Transport of Tetradecanoyl Carnitine, Sodium Symport (reversible), EC 3.1.1.4
   Na+ [extracellular] + tetradecenoylcarnitine(5) [extracellular] → Na+ [cytosol] + tetradecenoylcarnitine(5) [cytosol]

6797. Transport of Tetradecanoyl Carnitine
   tetradecenoylcarnitine(5) [extracellular] ⇌ tetradecenoylcarnitine(5) [cytosol]

6798. Transport of 12-Hydroperoxyeicosa-5, 8, 10, 14-Tetraenoate, by FATP, EC 3.1.1.4
   12(S)-HPETE [cytosol] + ATP [cytosol] + H2O [cytosol] → 12(S)-HPETE [extracellular] + ADP [cytosol] + H+ [cytosol] + Pi [cytosol]

6799. Transport of 12-Hydroperoxyeicosa-5, 8, 10, 14-Tetraenoate, by Diffusion
   12(S)-HPETE [extracellular] → 12(S)-HPETE [cytosol]

6800. Transport of 15(S)-HPETE, Active Transport, EC 3.1.1.4
   15(S)-HPETE [cytosol] + ATP [cytosol] + H2O [cytosol] → 15(S)-HPETE [extracellular] + ADP [cytosol] + H+ [cytosol] + Pi [cytosol]

6801. Transport of 15(S)-HPETE, Diffusion
   15(S)-HPETE [extracellular] → 15(S)-HPETE [cytosol]

6802. Transport of 3- (4-Hydroxyphenyl)Lactate, EC 3.1.1.4
   4-hydroxyphenyllactate [cytosol] + H+ [cytosol] → 4-hydroxyphenyllactate [extracellular] + H+ [extracellular]

6803. Transport of 3- (4-Hydroxyphenyl)Lactate (reversible), EC 3.1.1.4
   4-hydroxyphenyllactate [extracellular] + H+ [extracellular] → 4-hydroxyphenyllactate [cytosol] + H+ [cytosol]

6804. Transport of 3-(4-Hydroxyphenyl)Lactate, Mitochondrial
   4-hydroxyphenyllactate [cytosol] + H+ [cytosol] → 4-hydroxyphenyllactate [mitochondria] + H+ [mitochondria]

6805. Transport of 3-(4-Hydroxyphenyl)Lactate, Mitochondrial (reversible)
   4-hydroxyphenyllactate [mitochondria] + H+ [mitochondria] → 4-hydroxyphenyllactate [cytosol] + H+ [cytosol]

6806. Transport of 4- (Trimethylammonio)Butanoate, Sodium Symport, EC 3.1.1.4
   gamma-butyrobetaine [cytosol] + Na+ [cytosol] → gamma-butyrobetaine [extracellular] + Na+ [extracellular]

6807. Transport of 4- (Trimethylammonio)Butanoate, Sodium Symport (reversible), EC 3.1.1.4
   gamma-butyrobetaine [extracellular] + Na+ [extracellular] → gamma-butyrobetaine [cytosol] + Na+ [cytosol]

6808. Transport of 4- (Trimethylammonio)Butanoate, Proton Symport, EC 3.1.1.4
   gamma-butyrobetaine [cytosol] + H+ [cytosol] → gamma-butyrobetaine [extracellular] + H+ [extracellular]

6809. Transport of 4- (Trimethylammonio)Butanoate, Proton Symport (reversible), EC 3.1.1.4
   gamma-butyrobetaine [extracellular] + H+ [extracellular] → gamma-butyrobetaine [cytosol] + H+ [cytosol]

6810. Transport of 5, 6-Dihydrouracil, Sodium Symport, EC 3.1.1.4
   5,6-Dihydrouracil [cytosol] + Na+ [cytosol] → 5,6-Dihydrouracil [extracellular] + Na+ [extracellular]

6811. Transport of 5, 6-Dihydrouracil, Sodium Symport (reversible), EC 3.1.1.4
   5,6-Dihydrouracil [extracellular] + Na+ [extracellular] → 5,6-Dihydrouracil [cytosol] + Na+ [cytosol]

6812. Transport of 5, 6-Dihydrouracil, Diffusion, EC 3.1.1.4
   5,6-Dihydrouracil [cytosol] ⇌ 5,6-Dihydrouracil [extracellular]

6813. Transport of 5-Amino-4-Oxopentanoate, Proton Symport, EC 3.1.1.4
   5-aminolevulinate [cytosol] + 2 H+ [cytosol] → 5-aminolevulinate [extracellular] + 2 H+ [extracellular]

6814. Transport of 5-Amino-4-Oxopentanoate, Proton Symport (reversible), EC 3.1.1.4
   5-aminolevulinate [extracellular] + 2 H+ [extracellular] → 5-aminolevulinate [cytosol] + 2 H+ [cytosol]

6815. 5-Aminolevulinate Transport in via Proton Symport
   5-aminolevulinate [extracellular] + H+ [extracellular] → 5-aminolevulinate [cytosol] + H+ [cytosol]

6816. D-Arabitol Transport via Diffusion, EC 3.1.1.4
   D-Arabitol [extracellular] ⇌ D-Arabitol [cytosol]

6817. D-Arabitol Transport in via Proton Symporter (reversible), EC 3.1.1.4
   H+ [cytosol] + D-Arabitol [cytosol] → H+ [extracellular] + D-Arabitol [extracellular]

6818. D-Arabitol Transport in via Proton Symporter, EC 3.1.1.4
   H+ [extracellular] + D-Arabitol [extracellular] → H+ [cytosol] + D-Arabitol [cytosol]

6819. Transport of Biliverdin, EC 3.1.2.2
   biliverdin [cytosol] + Na+ [cytosol] → biliverdin [extracellular] + Na+ [extracellular]

6820. Transport of Biliverdin (reversible), EC 3.1.2.2
   biliverdin [extracellular] + Na+ [extracellular] → biliverdin [cytosol] + Na+ [cytosol]

6821. Transport of N-Acetylmethionine, Extracellular, EC 3.1.4.2
   Na+ [cytosol] + N-acetylmethionine [cytosol] → Na+ [extracellular] + N-acetylmethionine [extracellular]
   Genes: SLC13A3

6822. Transport of N-Acetylmethionine, Extracellular (reversible), EC 3.1.4.2
   Na+ [extracellular] + N-acetylmethionine [extracellular] → Na+ [cytosol] + N-acetylmethionine [cytosol]
   Genes: SLC13A3

6823. Transport of N-Acetylmethionine, Intracellular, EC 3.5.1.17
   N-acetylmethionine [cytosol] ⇌ N-acetylmethionine [mitochondria]

6824. MAR10082_EXP_1
   ATP [cytosol] + H2O [cytosol] + omega-muricholic acid [cytosol] → ADP [cytosol] + H+ [cytosol] + Pi [cytosol] + omega-muricholic acid [extracellular]
   Genes: ABCB11

6825. MAR10118
   2 Na+ [extracellular] + omega-muricholic acid [extracellular] → 2 Na+ [cytosol] + omega-muricholic acid [cytosol]
   Genes: SLC10A1

6826. MAR10082_EXP_2
   ATP [cytosol] + H2O [cytosol] + omega-muricholic acid [cytosol] → ADP [cytosol] + H+ [cytosol] + Pi [cytosol] + omega-muricholic acid [extracellular]
   Genes: ABCC3

6827. MAR10103_EXP_1
   ATP [cytosol] + H2O [cytosol] + hyocholic acid [cytosol] → ADP [cytosol] + H+ [cytosol] + Pi [cytosol] + hyocholic acid [extracellular]
   Genes: ABCB11

6828. MAR10119
   2 Na+ [extracellular] + hyocholic acid [extracellular] → 2 Na+ [cytosol] + hyocholic acid [cytosol]
   Genes: SLC10A1

6829. MAR10103_EXP_2
   ATP [cytosol] + H2O [cytosol] + hyocholic acid [cytosol] → ADP [cytosol] + H+ [cytosol] + Pi [cytosol] + hyocholic acid [extracellular]
   Genes: ABCC3

6830. MAR10110_EXP_1
   ATP [cytosol] + H2O [cytosol] + dehydrocholic acid [cytosol] → ADP [cytosol] + H+ [cytosol] + Pi [cytosol] + dehydrocholic acid [extracellular]
   Genes: ABCB11

6831. MAR10120
   2 Na+ [extracellular] + dehydrocholic acid [extracellular] → 2 Na+ [cytosol] + dehydrocholic acid [cytosol]
   Genes: SLC10A1

6832. MAR10110_EXP_2
   ATP [cytosol] + H2O [cytosol] + dehydrocholic acid [cytosol] → ADP [cytosol] + H+ [cytosol] + Pi [cytosol] + dehydrocholic acid [extracellular]
   Genes: ABCC3

6833. MAR10125_EXP_1
   ATP [cytosol] + H2O [cytosol] + tauro-hyodeoxycholic acid [cytosol] → ADP [cytosol] + H+ [cytosol] + Pi [cytosol] + tauro-hyodeoxycholic acid [extracellular]
   Genes: ABCB11

6834. MAR10127
   2 Na+ [extracellular] + tauro-hyodeoxycholic acid [extracellular] → 2 Na+ [cytosol] + tauro-hyodeoxycholic acid [cytosol]
   Genes: SLC10A1

6835. MAR10125_EXP_2
   ATP [cytosol] + H2O [cytosol] + tauro-hyodeoxycholic acid [cytosol] → ADP [cytosol] + H+ [cytosol] + Pi [cytosol] + tauro-hyodeoxycholic acid [extracellular]
   Genes: ABCC3

6836. Transport of Lipoxin A4, Proton Symport
   H+ [cytosol] + lipoxin A4 [cytosol] → H+ [extracellular] + lipoxin A4 [extracellular]

6837. Transport of Lipoxin A4, Proton Symport (reversible)
   H+ [extracellular] + lipoxin A4 [extracellular] → H+ [cytosol] + lipoxin A4 [cytosol]

6838. Transport of Lipoxin B4, Proton Symport
   H+ [cytosol] + lipoxin B4 [cytosol] → H+ [extracellular] + lipoxin B4 [extracellular]

6839. Transport of Lipoxin B4, Proton Symport (reversible)
   H+ [extracellular] + lipoxin B4 [extracellular] → H+ [cytosol] + lipoxin B4 [cytosol]

6840. Transport of 11, 12-EET, FATP
   11,12-EET [cytosol] + ATP [cytosol] + H2O [cytosol] → 11,12-EET [extracellular] + ADP [cytosol] + H+ [cytosol] + Pi [cytosol]

6841. Transport of 11, 12-EET, Diffusion
   11,12-EET [extracellular] → 11,12-EET [cytosol]

6842. Transport of 14, 15-EET, Active Transport
   14,15-EET [cytosol] + ATP [cytosol] + H2O [cytosol] → 14,15-EET [extracellular] + ADP [cytosol] + H+ [cytosol] + Pi [cytosol]

6843. Transport of 14, 15-EET, Diffusion
   14,15-EET [extracellular] → 14,15-EET [cytosol]

6844. Transport of 12S-HHT, FATP
   12(S)-HHT [cytosol] + ATP [cytosol] + H2O [cytosol] → 12(S)-HHT [extracellular] + ADP [cytosol] + H+ [cytosol] + Pi [cytosol]

6845. Transport of 12S-HHT by Diffusion
   12(S)-HHT [extracellular] → 12(S)-HHT [cytosol]

6846. Transport of 15-Hydroxy- (8Z, 11Z, 13E)-Eicosatrienoate, Active Transport
   15(S)-HETrE [cytosol] + ATP [cytosol] + H2O [cytosol] → 15(S)-HETrE [extracellular] + ADP [cytosol] + H+ [cytosol] + Pi [cytosol]

6847. Transport of 15-Hydroxy- (8Z, 11Z, 13E)-Eicosatrienoate, Active
   15(S)-HETrE [extracellular] + ATP [cytosol] + H2O [cytosol] → 15(S)-HETrE [cytosol] + ADP [cytosol] + H+ [cytosol] + Pi [cytosol]
   Genes: SLC27A5 or SLC27A6 or SLC27A1 or SLC27A2 or SLC27A3 or SLC27A4

6848. Transport of 15(S)-HEPE, Active Transport
   15(S)-HEPE [cytosol] + ATP [cytosol] + H2O [cytosol] → 15(S)-HEPE [extracellular] + ADP [cytosol] + H+ [cytosol] + Pi [cytosol]

6849. Transport of 15(S)-HEPE, Diffusion
   15(S)-HEPE [extracellular] → 15(S)-HEPE [cytosol]

6850. Transport of 14, 15-DIHETE, Active Transport
   14,15-DiHETE [cytosol] + ATP [cytosol] + H2O [cytosol] → 14,15-DiHETE [extracellular] + ADP [cytosol] + H+ [cytosol] + Pi [cytosol]

6851. Transport of 14, 15-DIHETE, Diffusion
   14,15-DiHETE [extracellular] → 14,15-DiHETE [cytosol]

6852. Transport of Glycerol-2-Phosphate
   2 H+ [cytosol] + Glycerol 2-Phosphate [cytosol] → 2 H+ [extracellular] + Glycerol 2-Phosphate [extracellular]

6853. Transport of Glycerol-2-Phosphate (reversible)
   2 H+ [extracellular] + Glycerol 2-Phosphate [extracellular] → 2 H+ [cytosol] + Glycerol 2-Phosphate [cytosol]

6854. 3- (3-Hydroxyphenyl)Propionate Transport via Proton Symport, Reversible into Caco 2 Cells
   H+ [extracellular] + 3-(3-Hydroxy-Phenyl)Propionate [extracellular] → H+ [cytosol] + 3-(3-Hydroxy-Phenyl)Propionate [cytosol]

6855. 3- (3-Hydroxyphenyl)Propionate Transport via Proton Symport, Reversible into Caco 2 Cells (reversible)
   H+ [cytosol] + 3-(3-Hydroxy-Phenyl)Propionate [cytosol] → H+ [extracellular] + 3-(3-Hydroxy-Phenyl)Propionate [extracellular]

6856. Transport of L-Cysteate, Taurine Transport System
   chloride [extracellular] + L-cysteate [extracellular] + 2 Na+ [extracellular] → chloride [cytosol] + L-cysteate [cytosol] + 2 Na+ [cytosol]

6857. Transport of L-Cysteate, Diffusion
   L-cysteate [cytosol] → L-cysteate [mitochondria]

6858. Transport of L-Pipecolic Acid by Sodium Symport, Extracellular
   L-pipecolate [cytosol] + Na+ [cytosol] → L-pipecolate [extracellular] + Na+ [extracellular]

6859. Transport of L-Pipecolic Acid by Sodium Symport, Extracellular (reversible)
   L-pipecolate [extracellular] + Na+ [extracellular] → L-pipecolate [cytosol] + Na+ [cytosol]

6860. Transport of L-Pipecolic Acid by Sodium Symport, Intracellular
   L-pipecolate [cytosol] + Na+ [cytosol] → L-pipecolate [peroxisome] + Na+ [peroxisome]

6861. Transport of L-Pipecolic Acid by Sodium Symport, Intracellular (reversible)
   L-pipecolate [peroxisome] + Na+ [peroxisome] → L-pipecolate [cytosol] + Na+ [cytosol]

6862. Transport of Myo-Inositol 1-Phosphate, Proton Symport
   H+ [extracellular] + inositol-1-phosphate [extracellular] → H+ [cytosol] + inositol-1-phosphate [cytosol]

6863. Transport of Myo-Inositol 1-Phosphate, Proton Symport (reversible)
   H+ [cytosol] + inositol-1-phosphate [cytosol] → H+ [extracellular] + inositol-1-phosphate [extracellular]

6864. Transport of Bile Acid, Ursodeoxycholate, Active Transport
   ATP [cytosol] + H2O [cytosol] + ursodeoxycholate [cytosol] → ADP [cytosol] + H+ [cytosol] + Pi [cytosol] + ursodeoxycholate [extracellular]
   Genes: ABCC2 or ABCB11 or ABCC3 or ABCC4

6865. Ursodeoxycholic acid transport via bicarbonate countertransport
   HCO3- [cytosol] + ursodeoxycholate [extracellular] → HCO3- [extracellular] + ursodeoxycholate [cytosol]
   Genes: SLCO1B3 or SLCO1B1 or SLC51A or SLC51B

6866. Ursodeoxycholic acid transport via sodium cotransport
   2 Na+ [extracellular] + ursodeoxycholate [extracellular] → 2 Na+ [cytosol] + ursodeoxycholate [cytosol]
   Genes: SLC10A1 or SLC10A2

6867. Secretion of P-Cresol Sulfate
   P-Cresol Sulfate [cytosol] → P-Cresol Sulfate [extracellular]

6868. Uptake of P-Cresol Sulfate
   P-Cresol Sulfate [extracellular] → P-Cresol Sulfate [cytosol]

6869. 3-Hydroxycinnamic Acid Uptake
   3-Hydroxycinnamic Acid [extracellular] → 3-Hydroxycinnamic Acid [cytosol]

6870. 3-Hydroxycinanmic Acid Secretion
   3-Hydroxycinnamic Acid [cytosol] → 3-Hydroxycinnamic Acid [extracellular]

6871. 3-Hydroxyphenylpropionic Acid Uptake
   3-Hydroxyphenylpropionic Acid (3-Hppa) [extracellular] → 3-Hydroxyphenylpropionic Acid (3-Hppa) [cytosol]

6872. 3-Hydroxyphenylpropionic Acid Secretion
   3-Hydroxyphenylpropionic Acid (3-Hppa) [cytosol] → 3-Hydroxyphenylpropionic Acid (3-Hppa) [extracellular]

6873. Transport of L-Normetanephrine
   normetanephrine [extracellular] ⇌ normetanephrine [cytosol]

6874. L-Normetanephrine Seceretion via Secretory Vesicle (ATP Driven)
   2 ATP [cytosol] + 2 H2O [cytosol] + 3 normetanephrine [cytosol] → 2 ADP [cytosol] + 2 H+ [cytosol] + 3 normetanephrine [extracellular] + 2 Pi [cytosol]

6875. Transport of AlaArgCys, Extracellular
   H+ [extracellular] + Alanyl-Arginyl-Cysteine [extracellular] → H+ [cytosol] + Alanyl-Arginyl-Cysteine [cytosol]
   Genes: SLC15A1 or SLC15A2

6876. Transport of AlaArgCys, Extracellular (reversible)
   H+ [cytosol] + Alanyl-Arginyl-Cysteine [cytosol] → H+ [extracellular] + Alanyl-Arginyl-Cysteine [extracellular]
   Genes: SLC15A1 or SLC15A2

6877. Transport of AlaArgGly, Extracellular
   H+ [extracellular] + Alanyl-Arginyl-Glycine [extracellular] → H+ [cytosol] + Alanyl-Arginyl-Glycine [cytosol]
   Genes: SLC15A1 or SLC15A2

6878. Transport of AlaArgGly, Extracellular (reversible)
   H+ [cytosol] + Alanyl-Arginyl-Glycine [cytosol] → H+ [extracellular] + Alanyl-Arginyl-Glycine [extracellular]
   Genes: SLC15A1 or SLC15A2

6879. Transport of AlaAsnLeu, Extracellular
   H+ [extracellular] + Alanyl-Asparaginyl-Leucine [extracellular] → H+ [cytosol] + Alanyl-Asparaginyl-Leucine [cytosol]
   Genes: SLC15A1 or SLC15A2

6880. Transport of AlaAsnLeu, Extracellular (reversible)
   H+ [cytosol] + Alanyl-Asparaginyl-Leucine [cytosol] → H+ [extracellular] + Alanyl-Asparaginyl-Leucine [extracellular]
   Genes: SLC15A1 or SLC15A2

6881. Transport of AlaGlyLys, Extracellular
   H+ [extracellular] + Alanyl-Glycyl-Lysine [extracellular] → H+ [cytosol] + Alanyl-Glycyl-Lysine [cytosol]
   Genes: SLC15A1 or SLC15A2

6882. Transport of AlaGlyLys, Extracellular (reversible)
   H+ [cytosol] + Alanyl-Glycyl-Lysine [cytosol] → H+ [extracellular] + Alanyl-Glycyl-Lysine [extracellular]
   Genes: SLC15A1 or SLC15A2

6883. Transport of AlaHisAla, Extracellular
   H+ [extracellular] + Alanyl-Histidyl-Alanine [extracellular] → H+ [cytosol] + Alanyl-Histidyl-Alanine [cytosol]
   Genes: SLC15A1 or SLC15A2

6884. Transport of AlaHisAla, Extracellular (reversible)
   H+ [cytosol] + Alanyl-Histidyl-Alanine [cytosol] → H+ [extracellular] + Alanyl-Histidyl-Alanine [extracellular]
   Genes: SLC15A1 or SLC15A2

6885. Transport of AlaLysThr, Extracellular
   H+ [extracellular] + Alanyl-Lysine-Threonine [extracellular] → H+ [cytosol] + Alanyl-Lysine-Threonine [cytosol]
   Genes: SLC15A1 or SLC15A2

6886. Transport of AlaLysThr, Extracellular (reversible)
   H+ [cytosol] + Alanyl-Lysine-Threonine [cytosol] → H+ [extracellular] + Alanyl-Lysine-Threonine [extracellular]
   Genes: SLC15A1 or SLC15A2

6887. Transport of ArgAlaAla, Extracellular
   H+ [extracellular] + Arginyl-Alanyl-Alanine [extracellular] → H+ [cytosol] + Arginyl-Alanyl-Alanine [cytosol]
   Genes: SLC15A1 or SLC15A2

6888. Transport of ArgAlaAla, Extracellular (reversible)
   H+ [cytosol] + Arginyl-Alanyl-Alanine [cytosol] → H+ [extracellular] + Arginyl-Alanyl-Alanine [extracellular]
   Genes: SLC15A1 or SLC15A2

6889. Transport of ArgAlaPhe, Extracellular
   H+ [extracellular] + Arginyl-Alanine-Phenylalanine [extracellular] → H+ [cytosol] + Arginyl-Alanine-Phenylalanine [cytosol]
   Genes: SLC15A1 or SLC15A2

6890. Transport of ArgAlaPhe, Extracellular (reversible)
   H+ [cytosol] + Arginyl-Alanine-Phenylalanine [cytosol] → H+ [extracellular] + Arginyl-Alanine-Phenylalanine [extracellular]
   Genes: SLC15A1 or SLC15A2

6891. Transport of ArgAlaThr, Extracellular
   H+ [extracellular] + Arginyl-Alanyl-Threonine [extracellular] → H+ [cytosol] + Arginyl-Alanyl-Threonine [cytosol]
   Genes: SLC15A1 or SLC15A2

6892. Transport of ArgAlaThr, Extracellular (reversible)
   H+ [cytosol] + Arginyl-Alanyl-Threonine [cytosol] → H+ [extracellular] + Arginyl-Alanyl-Threonine [extracellular]
   Genes: SLC15A1 or SLC15A2

6893. Transport of ArgArg, Extracellular
   H+ [extracellular] + Arginyl-Arginine [extracellular] → H+ [cytosol] + Arginyl-Arginine [cytosol]
   Genes: SLC15A1 or SLC15A2

6894. Transport of ArgArg, Extracellular (reversible)
   H+ [cytosol] + Arginyl-Arginine [cytosol] → H+ [extracellular] + Arginyl-Arginine [extracellular]
   Genes: SLC15A1 or SLC15A2

6895. Transport of ArgArgLys, Extracellular
   H+ [extracellular] + Arginyl-Arginyl-Lysine [extracellular] → H+ [cytosol] + Arginyl-Arginyl-Lysine [cytosol]
   Genes: SLC15A1 or SLC15A2

6896. Transport of ArgArgLys, Extracellular (reversible)
   H+ [cytosol] + Arginyl-Arginyl-Lysine [cytosol] → H+ [extracellular] + Arginyl-Arginyl-Lysine [extracellular]
   Genes: SLC15A1 or SLC15A2

6897. Transport of ArgArgMet, Extracellular
   H+ [extracellular] + Arginyl-Arginyl-Metheonine [extracellular] → H+ [cytosol] + Arginyl-Arginyl-Metheonine [cytosol]
   Genes: SLC15A1 or SLC15A2

Subsystem: Transport